Tyrosine metabolism in Loktanella vestfoldensis SMR4r
Subsystem of EMBL GEMs Loktanella vestfoldensis SMR4r, a genome-scale metabolic model of Loktanella vestfoldensis SMR4r. It holds 7 reactions and 6 genes.
The model file names no subsystems; reactions are grouped by the subsystem or pathway that their identifiers have in BiGG, VMH, KEGG or MetaCyc, so a group may be only a fragment of its pathway.

1. 4 Hydroxyphenylpyruvateoxygen oxidoreductase (34HPPOR), EC 1.13.11.27
   3-(4-Hydroxyphenyl)pyruvate + O2 -> CO2 + Homogentisate  (cytosol)

2. Homogentisateoxygen 1 2 oxidoreductase  decyclizing (HGNTOR), EC 1.13.11.5
   O2 + Homogentisate -> H+ + 4 Maleylacetoacetate  (cytosol)
   Genes: WP_087206097.1

3. Maleylacetoacetate isomerase (MACACI), EC 5.2.1.2
   4 Maleylacetoacetate -> 4 Fumarylacetoacetate  (cytosol)
   Genes: WP_087206098.1

4. Fumarylacetoacetase (FUMAC), EC 3.7.1.2
   H2O + 4 Fumarylacetoacetate -> Acetoacetate + Fumarate + H+  (cytosol)
   Genes: WP_087206099.1

5. 4 carboxy 2 hydroxymuconate 6 semialdehyde dehydrogenase (4C2HM6SADH), EC 1.2.1.60
   H2O + NAD+ + 2-Hydroxy-5-carboxymethylmuconate-Semialdehyde -> 2 H+ + NADH + 5-Carboxymethyl-2-hydroxymuconate  (cytosol)

6. 5 carboxymethyl 2 hydroxymuconate delta isomerase (5CM2HMUDI), EC 5.3.3.10
   5-Carboxymethyl-2-hydroxymuconate -> 5-Carboxy-2-oxohept-3-enedioate  (cytosol)

7. 2-hydroxyhepta-2,4-diene-1,7-dioate isomerase (HHDDI)
   2-Hydroxyhepta-2-4-dienedioate <-> 2-Oxohept-3-ene-1,7-dioate  (cytosol)
   Genes: WP_087207877.1 or WP_087210485.1 or WP_087212556.1

Genes: WP_087206099.1, WP_087206097.1, WP_087207877.1, WP_087210485.1, WP_087212556.1, WP_087206098.1